Cardiolipin Biosynthesis CL(i-13:0/a-17:0/i-20:0/i-16:0)[rac] (SMP0421338)

Organism: Mus musculus
Category: Metabolite Pathway / Metabolic

Summary:
Cardiolipin (CL) is an important component of the inner mitochondrial membrane where it constitutes about 20% of the total lipid composition. It is essential for the optimal function of numerous enzymes that are involved in mitochondrial energy metabolism (Wikipedia). Cardiolipin biosynthesis occurs mainly in the mitochondria, but there also exists an alternative synthesis route for CDP-diacylglycerol that takes place in the endoplasmic reticulum. This second route may supplement this pathway. All membrane-localized enzymes are coloured dark green in the image. First, dihydroxyacetone phosphate (or glycerone phosphate) from glycolysis is used by the cytosolic enzyme glycerol-3-phosphate dehydrogenase [NAD(+)] to synthesize sn-glycerol 3-phosphate. Second, the mitochondrial outer membrane enzyme glycerol-3-phosphate acyltransferase esterifies an acyl-group to the sn-1 position of sn-glycerol 3-phosphate to form 1-acyl-sn-glycerol 3-phosphate (lysophosphatidic acid or LPA). Third, the enzyme 1-acyl-sn-glycerol-3-phosphate acyltransferase converts LPA into phosphatidic acid (PA or 1,2-diacyl-sn-glycerol 3-phosphate) by esterifying an acyl-group to the sn-2 position of the glycerol backbone. PA is then transferred to the inner mitochondrial membrane to continue cardiolipin synthesis. Fourth, magnesium-dependent phosphatidate cytidylyltransferase catalyzes the conversion of PA into CDP-diacylglycerol. Fifth, CDP-diacylglycerol--glycerol-3-phosphate 3-phosphatidyltransferase synthesizes phosphatidylglycerophosphate (PGP). Sixth, phosphatidylglycerophosphatase and protein-tyrosine phosphatase dephosphorylates PGP to form phosphatidylglycerol (PG). Last, cardiolipin synthase catalyzes the synthesis of cardiolipin by transferring a phosphatidyl group from a second CDP-diacylglycerol to PG. It requires a divalent metal cation cofactor.

References:
PMID 3027100, PMID 3755721, PMID 3015943, PMID 1721057, PMID 16682971, PMID 16141072